# Cardiolipin Biosynthesis CL(i-13:0/i-24:0/i-20:0/a-25:0) (SMP0060763, PW061713)

Organism: Homo sapiens
Category: Disease

## Summary
Cardiolipin (CL) is an important component of the inner mitochondrial membrane where it constitutes about 20% of the total lipid composition. It is essential for the optimal function of numerous enzymes that are involved in mitochondrial energy metabolism. (Wikipedia) Cardiolipin biosynthesis occurs mainly in the mitochondria, but there also exists an alternative synthesis route for CDP-diacylglycerol that takes place in the endoplasmic reticulum. This second route may supplement this pathway. All membrane-localized enzymes are coloured dark green in the image. First, dihydroxyacetone phosphate (or glycerone phosphate) from glycolysis is used by the cytosolic enzyme glycerol-3-phosphate dehydrogenase [NAD(+)] to synthesize sn-glycerol 3-phosphate. Second, the mitochondrial outer membrane enzyme glycerol-3-phosphate acyltransferase esterifies an acyl-group to the sn-1 position of sn-glycerol 3-phosphate to form 1-acyl-sn-glycerol 3-phosphate (lysophosphatidic acid or LPA). Third, the enzyme 1-acyl-sn-glycerol-3-phosphate acyltransferase converts LPA into phosphatidic acid (PA or 1,2-diacyl-sn-glycerol 3-phosphate) by esterifying an acyl-group to the sn-2 position of the glycerol backbone. PA is then transferred to the inner mitochondrial membrane to continue cardiolipin synthesis. Fourth, magnesium-dependent phosphatidate cytidylyltransferase catalyzes the conversion of PA into CDP-diacylglycerol. Fifth, CDP-diacylglycerol--glycerol-3-phosphate 3-phosphatidyltransferase synthesizes phosphatidylglycerophosphate (PGP). Sixth, phosphatidylglycerophosphatase and protein-tyrosine phosphatase dephosphorylates PGP to form phosphatidylglycerol (PG). Last, cardiolipin synthase catalyzes the synthesis of cardiolipin by transferring a phosphatidyl group from a second CDP-diacylglycerol to PG. It requires a divalent metal cation cofactor. Newly synthesized cardiolipins undergo remodeling, a process carried out by the enzyme tafazzin. A mutated tafazzin gene disrupts this post-synthetic remodeling and causes Barth syndrome (BTHS), an X-linked human disease (PMID: 16973164). BTHS patients seem to lack acyl specificity and consequently, many potential cardiolipin species can exist (PMID: 16226238).

## Reactions
1. NADH + Dihydroxyacetone phosphate + Hydrogen Ion => NAD + Glycerol 3-phosphate; catalyst: Glycerol-3-phosphate dehydrogenase [NAD(+)], cytoplasmic (GPD1)
2. Isotridecanoyl-CoA + Glycerol 3-phosphate => Coenzyme A + LPA(i-13:0/0:0); catalyst: Glycerol-3-phosphate acyltransferase 1, mitochondrial (GPAM)
3. Isotetracosanoyl-CoA + LPA(i-13:0/0:0) => Coenzyme A + PA(i-13:0/i-24:0); catalyst: 1-acyl-sn-glycerol-3-phosphate acyltransferase epsilon (AGPAT5)
4. Cytidine triphosphate + PA(i-13:0/i-24:0) => CDP-DG(i-13:0/i-24:0) + Pyrophosphate; catalyst: Phosphatidate cytidylyltransferase 2 (CDS2); EC 2.7.7.41
5. CDP-DG(i-13:0/i-24:0) + Glycerol 3-phosphate => Cytidine monophosphate + PGP(i-13:0/i-24:0); catalyst: CDP-diacylglycerol--glycerol-3-phosphate 3-phosphatidyltransferase, mitochondrial (PGS1); EC 2.7.8.5
6. Water + PGP(i-13:0/i-24:0) => PG(i-13:0/i-24:0) + Phosphate; catalyst: Phosphatidylglycerophosphatase and protein-tyrosine phosphatase 1 (PTPMT1)
7. CDP-DG(i-20:0/a-25:0) + PG(i-13:0/i-24:0) => Cytidine monophosphate + CL(i-13:0/i-24:0/i-20:0/a-25:0); catalyst: Cardiolipin synthase (CRLS1)

## Linked pathways
Glycolysis via Dihydroxyacetone phosphate

## Proteins
Phosphatidate cytidylyltransferase 2 (CDS2, O95674); Cardiolipin synthase (CRLS1, Q9UJA2); CDP-diacylglycerol--glycerol-3-phosphate 3-phosphatidyltransferase, mitochondrial (PGS1, Q32NB8); Glycerol-3-phosphate acyltransferase 1, mitochondrial (GPAM, Q9HCL2); Glycerol-3-phosphate dehydrogenase [NAD(+)], cytoplasmic (GPD1, P21695); Phosphatidylglycerophosphatase and protein-tyrosine phosphatase 1 (PTPMT1, Q8WUK0); 1-acyl-sn-glycerol-3-phosphate acyltransferase epsilon (AGPAT5, Q9NUQ2)

## Metabolites
CDP-DG(i-13:0/i-24:0); CDP-DG(i-20:0/a-25:0); CL(i-13:0/i-24:0/i-20:0/a-25:0); Coenzyme A; Cytidine monophosphate; Cytidine triphosphate; Dihydroxyacetone phosphate; Glycerol 3-phosphate; Hydrogen Ion; Isotetracosanoyl-CoA; Isotridecanoyl-CoA; LPA(i-13:0/0:0); NAD; NADH; PA(i-13:0/i-24:0); PG(i-13:0/i-24:0); PGP(i-13:0/i-24:0); Phosphate; Pyrophosphate; Water

## References
PMID 16678169, PMID 21173190, PMID 22409430, PMID 18238778, PMID 16460752, PMID 24549054, PMID 7772607, PMID 14702039, PMID 17974005